Model Exported from COBRA Toolbox (emilpaulitz/PCM): MetaCyc:trans-lycopene biosynthesis II (oxygenic phototrophs and green sulfur bacteria)
Organism: an organism or community that the file does not name
3 reactions and 2 genes.

- 7,9,7',9'-tetracis-Lycopene + 8.28144 prot_Q9M9Y8 -> Lycopene in the chloroplast. 7,9,7',9'-tetracis-lycopene cis-trans-isomerase (EC 5.2.1.13), encoded by At1g06820. Imported from aragem model, gpr from Uniprot
- 9,15,9'-tricis-zeta-Carotene + 1.42176 prot_Q9SAC0 -> 9,9'-dicis-zeta-Carotene in the chloroplast. 9,15,9'-tricis-zeta-carotene cis-trans-isomerase (EC 5.2.1.12), encoded by At1g10830.
- 9,9'-dicis-zeta-Carotene + 1.42176 prot_Q9SAC0 -> 9,15,9'-tricis-zeta-Carotene in the chloroplast. 9,15,9'-tricis-zeta-carotene cis-trans-isomerase (reversible) (EC 5.2.1.12), encoded by At1g10830.

Genes: At1g06820, At1g10830